iSbBS512_1146 (pascalaldo/bigg_models_data): Arginine and proline metabolism
Organism: an organism or community that the file does not name
40 reactions and 38 genes.
The model file names no subsystems; reactions are grouped by the subsystem or pathway that their identifiers have in BiGG, VMH, KEGG or MetaCyc, so a group may be only a fragment of its pathway.

1. acetylornithine deacetylase (ACODA), EC 3.5.1.14, 3.5.1.16
   N2-Acetyl-L-ornithine + H2O → Acetate + Ornithine  (cytosol)
   Genes: SbBS512_E4443

2. ornithine carbamoyltransferase (OCBT), EC 2.1.3.3
   Carbamoyl phosphate + Ornithine ⇌ L-Citrulline + H+ + Phosphate  (cytosol)
   Genes: SbBS512_E4829

3. argininosuccinate synthase (ARGSS), EC 6.3.4.5
   L-Aspartate + ATP + L-Citrulline → AMP + N(omega)-(L-Arginino)succinate + H+ + Diphosphate  (cytosol)
   Genes: SbBS512_E3599

4. argininosuccinate lyase (ARGSL), EC 4.3.2.1
   N(omega)-(L-Arginino)succinate ⇌ L-Arginine + Fumarate  (cytosol)
   Genes: SbBS512_E4446

5. arginine decarboxylase (ARGDC), EC 4.1.1.19
   L-Arginine + H+ → Agmatine + CO2  (cytosol)
   Genes: SbBS512_E4614

6. agmatinase (AGMT), EC 3.5.3.11
   Agmatine + H2O → Putrescine + Urea  (cytosol)
   Genes: SbBS512_E3370

7. Putrescine Transaminase (PTRCTA), EC 2.6.1.29, 2.6.1.82
   2-Oxoglutarate + Putrescine → 4-Aminobutanal + L-Glutamate  (cytosol)
   Genes: patA

8. N-acetylglutamate synthase (ACGS), EC 2.3.1.1
   Acetyl-CoA + L-Glutamate → N-Acetyl-L-glutamate + Coenzyme A + H+  (cytosol)
   Genes: SbBS512_E3044

9. acetylglutamate kinase (ACGK), EC 2.7.2.8
   N-Acetyl-L-glutamate + ATP → N-Acetyl-L-glutamyl 5-phosphate + ADP  (cytosol)
   Genes: SbBS512_E4445

10. N-acetyl-g-glutamyl-phosphate reductase (AGPR), EC 1.2.1.38
   N-Acetyl-L-glutamate 5-semialdehyde + Nicotinamide adenine dinucleotide phosphate + Phosphate ⇌ N-Acetyl-L-glutamyl 5-phosphate + H+ + Nicotinamide adenine dinucleotide phosphate - reduced  (cytosol)
   Genes: SbBS512_E4444

11. acetylornithine transaminase (ACOTA), EC 2.6.1.11
   N2-Acetyl-L-ornithine + 2-Oxoglutarate ⇌ N-Acetyl-L-glutamate 5-semialdehyde + L-Glutamate  (cytosol)
   Genes: SbBS512_E1995 or SbBS512_E3735

12. N-acetylornithine deacetylase (NACODA)
   N-Acetyl-L-glutamate 5-semialdehyde + H2O → Acetate + L-Glutamate 5-semialdehyde  (cytosol)
   Genes: SbBS512_E4443

13. L-glutamate 5-semialdehyde dehydratase (spontaneous) (G5SADs)
   L-Glutamate 5-semialdehyde → 1-Pyrroline-5-carboxylate + H2O + H+  (cytosol)
   Genes: none (spontaneous)

14. 1-pyrroline-5-carboxylate dehydrogenase (P5CD), EC 1.2.1.88, 1.5.1.12
   1-Pyrroline-5-carboxylate + 2 H2O + Nicotinamide adenine dinucleotide → L-Glutamate + H+ + Nicotinamide adenine dinucleotide - reduced  (cytosol)
   Genes: SbBS512_E2304

15. glutamate 5-kinase (GLU5K), EC 2.7.2.11
   ATP + L-Glutamate → ADP + L-Glutamate 5-phosphate  (cytosol)
   Genes: SbBS512_E0239

16. glutamate-5-semialdehyde dehydrogenase (G5SD), EC 1.2.1.41
   L-Glutamate 5-phosphate + H+ + Nicotinamide adenine dinucleotide phosphate - reduced → L-Glutamate 5-semialdehyde + Nicotinamide adenine dinucleotide phosphate + Phosphate  (cytosol)
   Genes: SbBS512_E0240

17. 2 keto 4 methylthiobutyrate transamination (UNK3), EC 2.6.1.5, 2.6.1.57
   2-keto-4-methylthiobutyrate + L-Glutamate → 2-Oxoglutarate + L-Methionine  (cytosol)
   Genes: SbBS512_E4541

18. 4-aminobutyrate transaminase (ABTA), EC 2.6.1.19
   4-Aminobutanoate + 2-Oxoglutarate → L-Glutamate + Succinic semialdehyde  (cytosol)
   Genes: gabT or SbBS512_E1538

19. gamma-hydroxybutyrate dehydrogenase (NADH) (GHBDHx), EC 1.1.1.61
   H+ + Nicotinamide adenine dinucleotide - reduced + Succinic semialdehyde ⇌ gamma-hydroxybutyrate + Nicotinamide adenine dinucleotide  (cytosol)
   Genes: yihU

20. succinate-semialdehyde dehydrogenase (NAD) (SSALx), EC 1.2.1.16, 1.2.1.24
   H2O + Nicotinamide adenine dinucleotide + Succinic semialdehyde → 2 H+ + Nicotinamide adenine dinucleotide - reduced + Succinate  (cytosol)
   Genes: SbBS512_E1681

21. succinate-semialdehyde dehydrogenase (NADP) (SSALy), EC 1.2.1.16, 1.2.1.79
   H2O + Nicotinamide adenine dinucleotide phosphate + Succinic semialdehyde → 2 H+ + Nicotinamide adenine dinucleotide phosphate - reduced + Succinate  (cytosol)
   Genes: SbBS512_E1681

22. Succinylornithine transaminase (SOTA), EC 2.6.1.81
   2-Oxoglutarate + N2-Succinyl-L-ornithine → L-Glutamate + N2-Succinyl-L-glutamate 5-semialdehyde  (cytosol)
   Genes: SbBS512_E1995

23. Succinylglutamic semialdehyde dehydrogenase (SGSAD), EC 1.2.1.71
   H2O + Nicotinamide adenine dinucleotide + N2-Succinyl-L-glutamate 5-semialdehyde → 2 H+ + Nicotinamide adenine dinucleotide - reduced + N2-Succinyl-L-glutamate  (cytosol)
   Genes: SbBS512_E1993

24. Succinylglutamate desuccinylase (SGDS), EC 3.5.1.96
   H2O + N2-Succinyl-L-glutamate → L-Glutamate + Succinate  (cytosol)
   Genes: SbBS512_E1990

25. pyrroline-5-carboxylate reductase (P5CR), EC 1.5.1.2
   1-Pyrroline-5-carboxylate + 2 H+ + Nicotinamide adenine dinucleotide phosphate - reduced → Nicotinamide adenine dinucleotide phosphate + L-Proline  (cytosol)
   Genes: SbBS512_E0303

26. Proline dehydrogenase (PROD2), EC 1.5.-.-, 1.5.99.8
   Flavin adenine dinucleotide oxidized + L-Proline → 1-Pyrroline-5-carboxylate + Flavin adenine dinucleotide reduced + H+  (cytosol)
   Genes: SbBS512_E2304

27. spermidine synthase (SPMS), EC 2.5.1.16
   S-Adenosylmethioninamine + Putrescine → 5-Methylthioadenosine + H+ + Spermidine  (cytosol)
   Genes: SbBS512_E0114

28. methylthioadenosine nucleosidase (MTAN), EC 3.2.2.16, 3.2.2.9
   5-Methylthioadenosine + H2O → 5-Methylthio-D-ribose + Adenine  (cytosol)
   Genes: SbBS512_E0151

29. Glutathionylspermidine synthetase (GSPMDS), EC 6.3.1.8, 6.3.1.9
   ATP + Reduced glutathione + Spermidine → ADP + Glutathionylspermidine + H+ + Phosphate  (cytosol)
   Genes: SbBS512_E3415

30. Glutathionylspermidine amidase (GSPMDA), EC 3.5.1.-, 3.5.1.78
   Glutathionylspermidine + H2O → Reduced glutathione + Spermidine  (cytosol)
   Genes: SbBS512_E3415

31. Spermidine acetyltransferase (SPMDAT1), EC 2.3.1.57
   Acetyl-CoA + Spermidine → N1-Acetylspermidine + Coenzyme A + H+  (cytosol)
   Genes: speG

32. Spermidine acetyltransferase (N8) (SPMDAT2), EC 2.3.1.57, 2.6.1.29
   Acetyl-CoA + Spermidine → Coenzyme A + H+ + N8-Acetylspermidine  (cytosol)
   Genes: speG

33. Arginine succinyltransferase (AST), EC 2.3.1.109
   L-Arginine + Succinyl-CoA → Coenzyme A + H+ + N2-Succinyl-L-arginine  (cytosol)
   Genes: SbBS512_E1994

34. Succinylarginine dihydrolase (SADH), EC 3.5.3.23
   2 H2O + 2 H+ + N2-Succinyl-L-arginine → CO2 + 2 Ammonium + N2-Succinyl-L-ornithine  (cytosol)
   Genes: SbBS512_E1991

35. Ornithine Decarboxylase (ORNDC), EC 4.1.1.17
   H+ + Ornithine → CO2 + Putrescine  (cytosol)
   Genes: speC

36. adenosylmethionine decarboxylase (ADMDC), EC 4.1.1.50
   S-Adenosyl-L-methionine + H+ → S-Adenosylmethioninamine + CO2  (cytosol)
   Genes: SbBS512_E0113

37. aminopropylcadaverine synthase (APCS), EC 2.5.1, 2.5.1.16
   1,5-Diaminopentane + S-Adenosylmethioninamine → 5-Methylthioadenosine + H+ + N-3-aminopropyl-1,5-diaminopentane  (cytosol)
   Genes: SbBS512_E0114

38. aminopeptidase (pro-gly) (AMPTASEPG)
   H2O + L-Prolinylglycine → Glycine + L-Proline  (cytosol)
   Genes: SbBS512_E4821 or SbBS512_E0234 or SbBS512_E2898 or SbBS512_E2386

39. arginine decarboxylase (ARGDCpp), EC 4.1.1.19
   L-Arginine + H+ → Agmatine + CO2  (periplasm)
   Genes: SbBS512_E3371

40. carbamoyl-phosphate synthase (glutamine-hydrolysing) (CBPS), EC 6.3.5.5
   2 ATP + L-Glutamine + H2O + Bicarbonate → 2 ADP + Carbamoyl phosphate + L-Glutamate + 2 H+ + Phosphate  (cytosol)
   Genes: SbBS512_E0036 and SbBS512_E0037